Transport in Saccharomyces cerevisiae S288C (part 14 of 32)
Subsystem of ecYeast9-basic (HanhanXioyoge/ECOMAP), a genome-scale metabolic model of Saccharomyces cerevisiae S288C. It holds 4399 reactions and 664 genes.
The model file names no subsystems; reactions are grouped by the subsystem or pathway that their identifiers have in BiGG, VMH, KEGG or MetaCyc, so a group may be only a fragment of its pathway.

1719. PI 4-P 5-kinase (1-18:0, 2-18:1), cell envelope, EC 2.7.1.68
   H+ [cell envelope] + ATP [cell envelope] + 1-phosphatidyl-1D-myo-inositol 4-phosphate (1-18:0, 2-18:1) [cell envelope] + 13.8672 prot_pool [cytoplasm] -> ADP [cell envelope] + 1-phosphatidyl-1D-myo-inositol 4,5-bisphosphate (1-18:0, 2-18:1) [cell envelope]
   Genes: MSS4 [YDR208W]

1720. PI 4,5-P2 phosphatase (1-18:0, 2-18:1), cell envelope, EC 3.1.3.-, 3.1.3.36
   1-phosphatidyl-1D-myo-inositol 4,5-bisphosphate (1-18:0, 2-18:1) [cell envelope] + H2O [cell envelope] + 2.73813 prot_pool [cytoplasm] -> 2 H+ [cell envelope] + 1-phosphatidyl-1D-myo-inositol 4-phosphate (1-18:0, 2-18:1) [cell envelope] + phosphate [cell envelope]
   Genes: INP51 [YIL002C] or INP52 [YNL106C] or INP53 [YOR109W]

1721. PI 4-P phosphatase (1-18:0, 2-18:1), cell envelope, EC 3.1.3.-, 3.1.3.36
   1-phosphatidyl-1D-myo-inositol 4-phosphate (1-18:0, 2-18:1) [cell envelope] + H2O [cell envelope] + 3.14588 prot_pool [cytoplasm] -> 2 H+ [cell envelope] + 1-phosphatidyl-1D-myo-inositol (1-18:0, 2-18:1) [cell envelope] + phosphate [cell envelope]
   Genes: INP52 [YNL106C] or INP53 [YOR109W]

1722. PI phospholipase B (1-18:0, 2-18:1), cell envelope, EC 3.1.1.5
   1-phosphatidyl-1D-myo-inositol (1-18:0, 2-18:1) [cell envelope] + H2O [cell envelope] + 0.0196465 prot_pool [cytoplasm] -> H+ [cell envelope] + oleate [cell envelope] + 1-acylglycerophosphoinositol (18:0) [cell envelope]
   Genes: PLB3 [YOL011W]

1723. LPI phospholipase B (18:0), cell envelope, EC 3.1.1.5
   H2O [cell envelope] + 1-acylglycerophosphoinositol (18:0) [cell envelope] + 0.0196465 prot_pool [cytoplasm] -> 2 H+ [cell envelope] + stearate [cell envelope] + 1-(sn-glycero-3-phospho)-1D-myo-inositol [cell envelope]
   Genes: PLB3 [YOL011W]

1724. 1-(sn-glycero-3-phospho)-1D-myo-inositol transport, cell envelope-cytoplasm
   1-(sn-glycero-3-phospho)-1D-myo-inositol [cell envelope] + 1.29453 prot_pool [cytoplasm] -> 1-(sn-glycero-3-phospho)-1D-myo-inositol [cytoplasm]
   Genes: GIT1 [YCR098C]

1725. glycero-3-phospho-1-inositol transport (reversible)
   1-(sn-glycero-3-phospho)-1D-myo-inositol [cytoplasm] + 1.29453 prot_pool [cytoplasm] -> 1-(sn-glycero-3-phospho)-1D-myo-inositol [extracellular]
   Genes: GIT1 [YCR098C]

1726. glycero-3-phospho-1-inositol transport
   1-(sn-glycero-3-phospho)-1D-myo-inositol [extracellular] + 1.29453 prot_pool [cytoplasm] -> 1-(sn-glycero-3-phospho)-1D-myo-inositol [cytoplasm]
   Genes: GIT1 [YCR098C]

1727. 1-(sn-glycero-3-phospho)-1D-myo-inositol transport, cell envelope-cytoplasm (reversible)
   1-(sn-glycero-3-phospho)-1D-myo-inositol [cytoplasm] + 1.29453 prot_pool [cytoplasm] -> 1-(sn-glycero-3-phospho)-1D-myo-inositol [cell envelope]
   Genes: GIT1 [YCR098C]

1728. 1-phosphatidyl-1D-myo-inositol (1-18:0, 2-18:1) transport, ER membrane-cell envelope (reversible)
   1-phosphatidyl-1D-myo-inositol (1-18:0, 2-18:1) [cell envelope] -> 1-phosphatidyl-1D-myo-inositol (1-18:0, 2-18:1) [endoplasmic reticulum membrane]

1729. 1-phosphatidyl-1D-myo-inositol (1-18:0, 2-18:1) transport, ER membrane-nucleus
   1-phosphatidyl-1D-myo-inositol (1-18:0, 2-18:1) [endoplasmic reticulum membrane] -> 1-phosphatidyl-1D-myo-inositol (1-18:0, 2-18:1) [nucleus]

1730. phosphatidylinositol 4-kinase (1-18:0, 2-18:1), nucleus, EC 2.7.1.67
   ATP [nucleus] + H+ [nucleus] + 1-phosphatidyl-1D-myo-inositol (1-18:0, 2-18:1) [nucleus] + 12.026 prot_pool [cytoplasm] -> ADP [nucleus] + 1-phosphatidyl-1D-myo-inositol 4-phosphate (1-18:0, 2-18:1) [nucleus]
   Genes: PIK1 [YNL267W]

1731. PI 4-P 5-kinase (1-18:0, 2-18:1), nucleus, EC 2.7.1.68
   ATP [nucleus] + H+ [nucleus] + 1-phosphatidyl-1D-myo-inositol 4-phosphate (1-18:0, 2-18:1) [nucleus] + 13.8672 prot_pool [cytoplasm] -> ADP [nucleus] + 1-phosphatidyl-1D-myo-inositol 4,5-bisphosphate (1-18:0, 2-18:1) [nucleus]
   Genes: MSS4 [YDR208W]

1732. PI 4,5-P2 phospholipase C (1-18:0, 2-18:1), nucleus, EC 3.1.4.11
   H2O [nucleus] + 1-phosphatidyl-1D-myo-inositol 4,5-bisphosphate (1-18:0, 2-18:1) [nucleus] + 0.0321987 prot_pool [cytoplasm] -> 1D-myo-inositol 1,4,5-trisphosphate [nucleus] + 6 H+ [nucleus] + diglyceride (1-18:0, 2-18:1) [nucleus]
   Genes: PLC1 [YPL268W]

1733. inositol-1,4,5-triphosphate 6-kinase, nucleus, EC 2.7.1.151
   1D-myo-inositol 1,4,5-trisphosphate [nucleus] + ATP [nucleus] + 0.933164 prot_pool [cytoplasm] -> 1D-myo-inositol 1,4,5,6-tetrakisphosphate [nucleus] + ADP [nucleus] + H+ [nucleus]
   Genes: ARG82 [YDR173C]

1734. inositol-1,4,5,6- tetrakisphosphate 3-kinase, nucleus, EC 2.7.1.151
   1D-myo-inositol 1,4,5,6-tetrakisphosphate [nucleus] + ATP [nucleus] + 0.933164 prot_pool [cytoplasm] -> ADP [nucleus] + H+ [nucleus] + myo-inositol 1,3,4,5,6-pentakisphosphate [nucleus]
   Genes: ARG82 [YDR173C]

1735. inositol-1,3,4,5,6-pentakisphosphate 2-kinase, EC 2.7.1.158
   ATP [nucleus] + myo-inositol 1,3,4,5,6-pentakisphosphate [nucleus] + 12.4576 prot_pool [cytoplasm] -> ADP [nucleus] + H+ [nucleus] + myo-inositol hexakisphosphate [nucleus]
   Genes: IPK1 [YDR315C]

1736. inositol hexakisphosphate transport (reversible)
   myo-inositol hexakisphosphate [nucleus] -> myo-inositol hexakisphosphate [cytoplasm]

1737. inositol hexakisphosphate transport
   myo-inositol hexakisphosphate [cytoplasm] -> myo-inositol hexakisphosphate [nucleus]

1738. myo-inositol phosphate transport via diffusion (extracellular to periplasm)
   myo-inositol hexakisphosphate [extracellular] <-> myo-inositol hexakisphosphate [cytoplasm]

1739. 1D-myo-inositol 1,3,4,5,6-pentakisphosphate diffusion
   myo-inositol 1,3,4,5,6-pentakisphosphate [cytoplasm] <-> myo-inositol 1,3,4,5,6-pentakisphosphate [nucleus]

1740. inositol-1,4,5-trisphosphate 3-kinase, nucleus, EC 2.7.1.151
   1D-myo-inositol 1,4,5-trisphosphate [nucleus] + ATP [nucleus] + 0.933164 prot_pool [cytoplasm] -> 1D-myo-inositol 1,3,4,5-tetrakisphosphate [nucleus] + ADP [nucleus] + H+ [nucleus]
   Genes: ARG82 [YDR173C]

1741. inositol-1,3,4,5-triphosphate 6-kinase, nucleus, EC 2.7.1.151
   1D-myo-inositol 1,3,4,5-tetrakisphosphate [nucleus] + ATP [nucleus] + 0.933164 prot_pool [cytoplasm] -> ADP [nucleus] + H+ [nucleus] + myo-inositol 1,3,4,5,6-pentakisphosphate [nucleus]
   Genes: ARG82 [YDR173C]

1742. 1-phosphatidyl-1D-myo-inositol 4,5-bisphosphate (1-18:0, 2-18:1) transport, nucleus-cytoplasm
   1-phosphatidyl-1D-myo-inositol 4,5-bisphosphate (1-18:0, 2-18:1) [nucleus] -> 1-phosphatidyl-1D-myo-inositol 4,5-bisphosphate (1-18:0, 2-18:1) [cytoplasm]

1743. 1-phosphatidyl-1D-myo-inositol 4,5-bisphosphate (1-18:0, 2-18:1) transport, cell envelope-cytoplasm (reversible)
   1-phosphatidyl-1D-myo-inositol 4,5-bisphosphate (1-18:0, 2-18:1) [cytoplasm] -> 1-phosphatidyl-1D-myo-inositol 4,5-bisphosphate (1-18:0, 2-18:1) [cell envelope]

1744. 1-phosphatidyl-1D-myo-inositol 4,5-bisphosphate (1-18:0, 2-18:1) transport, cell envelope-cytoplasm
   1-phosphatidyl-1D-myo-inositol 4,5-bisphosphate (1-18:0, 2-18:1) [cell envelope] -> 1-phosphatidyl-1D-myo-inositol 4,5-bisphosphate (1-18:0, 2-18:1) [cytoplasm]

1745. 1-phosphatidyl-1D-myo-inositol 4,5-bisphosphate (1-18:0, 2-18:1) transport, nucleus-cytoplasm (reversible)
   1-phosphatidyl-1D-myo-inositol 4,5-bisphosphate (1-18:0, 2-18:1) [cytoplasm] -> 1-phosphatidyl-1D-myo-inositol 4,5-bisphosphate (1-18:0, 2-18:1) [nucleus]

1746. 1-phosphatidyl-1D-myo-inositol 4,5-bisphosphate (1-18:0, 2-18:1) transport, cell envelope-ER membrane
   1-phosphatidyl-1D-myo-inositol 4,5-bisphosphate (1-18:0, 2-18:1) [cell envelope] -> 1-phosphatidyl-1D-myo-inositol 4,5-bisphosphate (1-18:0, 2-18:1) [endoplasmic reticulum membrane]

1747. PI 4,5-P2 phosphatase (1-18:0, 2-18:1), ER membrane, EC 3.1.3.36
   H2O [endoplasmic reticulum membrane] + 1-phosphatidyl-1D-myo-inositol 4,5-bisphosphate (1-18:0, 2-18:1) [endoplasmic reticulum membrane] + 1.10604 prot_pool [cytoplasm] -> 2 H+ [endoplasmic reticulum membrane] + phosphate [endoplasmic reticulum membrane] + 1-phosphatidyl-1D-myo-inositol 4-phosphate (1-18:0, 2-18:1) [endoplasmic reticulum membrane]
   Genes: INP54 [YOL065C]

1748. PI 4-P phosphatase (1-18:0, 2-18:1), ER membrane, EC 3.1.3.-
   H2O [endoplasmic reticulum membrane] + 1-phosphatidyl-1D-myo-inositol 4-phosphate (1-18:0, 2-18:1) [endoplasmic reticulum membrane] + 7.56694 prot_pool [cytoplasm] -> 2 H+ [endoplasmic reticulum membrane] + phosphate [endoplasmic reticulum membrane] + 1-phosphatidyl-1D-myo-inositol (1-18:0, 2-18:1) [endoplasmic reticulum membrane]
   Genes: SAC1 [YKL212W]

1749. 1-phosphatidyl-1D-myo-inositol 4-phosphate (1-18:0, 2-18:1) transport, cell envelope-ER membrane (reversible)
   1-phosphatidyl-1D-myo-inositol 4-phosphate (1-18:0, 2-18:1) [endoplasmic reticulum membrane] -> 1-phosphatidyl-1D-myo-inositol 4-phosphate (1-18:0, 2-18:1) [cell envelope]

1750. 1-phosphatidyl-1D-myo-inositol 4-phosphate (1-18:0, 2-18:1) transport, cell envelope-cytoplasm
   1-phosphatidyl-1D-myo-inositol 4-phosphate (1-18:0, 2-18:1) [cell envelope] -> 1-phosphatidyl-1D-myo-inositol 4-phosphate (1-18:0, 2-18:1) [cytoplasm]

1751. 1-phosphatidyl-1D-myo-inositol 4-phosphate (1-18:0, 2-18:1) transport, cell envelope-cytoplasm (reversible)
   1-phosphatidyl-1D-myo-inositol 4-phosphate (1-18:0, 2-18:1) [cytoplasm] -> 1-phosphatidyl-1D-myo-inositol 4-phosphate (1-18:0, 2-18:1) [cell envelope]

1752. 1-phosphatidyl-1D-myo-inositol 4-phosphate (1-18:0, 2-18:1) transport, cell envelope-ER membrane
   1-phosphatidyl-1D-myo-inositol 4-phosphate (1-18:0, 2-18:1) [cell envelope] -> 1-phosphatidyl-1D-myo-inositol 4-phosphate (1-18:0, 2-18:1) [endoplasmic reticulum membrane]

1753. 1-phosphatidyl-1D-myo-inositol 4,5-bisphosphate (1-18:0, 2-18:1) transport, cell envelope-ER membrane (reversible)
   1-phosphatidyl-1D-myo-inositol 4,5-bisphosphate (1-18:0, 2-18:1) [endoplasmic reticulum membrane] -> 1-phosphatidyl-1D-myo-inositol 4,5-bisphosphate (1-18:0, 2-18:1) [cell envelope]

1754. 1-phosphatidyl-1D-myo-inositol (1-18:0, 2-18:1) transport, ER membrane-nucleus (reversible)
   1-phosphatidyl-1D-myo-inositol (1-18:0, 2-18:1) [nucleus] -> 1-phosphatidyl-1D-myo-inositol (1-18:0, 2-18:1) [endoplasmic reticulum membrane]

1755. 1-phosphatidyl-1D-myo-inositol 3-phosphate (1-18:0, 2-18:1) transport, vacuolar membrane-ER membrane (reversible)
   1-phosphatidyl-1D-myo-inositol 3-phosphate (1-18:0, 2-18:1) [endoplasmic reticulum membrane] -> 1-phosphatidyl-1D-myo-inositol 3-phosphate (1-18:0, 2-18:1) [vacuolar membrane]

1756. 1-phosphatidyl-1D-myo-inositol 3-phosphate (1-18:0, 2-18:1) transport, vacuolar membrane-Golgi membrane
   1-phosphatidyl-1D-myo-inositol 3-phosphate (1-18:0, 2-18:1) [vacuolar membrane] -> 1-phosphatidyl-1D-myo-inositol 3-phosphate (1-18:0, 2-18:1) [Golgi membrane]

1757. PI 3-P phosphatase (1-18:0, 2-18:1), Golgi membrane, EC 3.1.3.-
   H2O [Golgi membrane] + 1-phosphatidyl-1D-myo-inositol 3-phosphate (1-18:0, 2-18:1) [Golgi membrane] + 8.28003 prot_pool [cytoplasm] -> phosphate [Golgi membrane] + 2 H+ [Golgi membrane] + 1-phosphatidyl-1D-myo-inositol (1-18:0, 2-18:1) [Golgi membrane]
   Genes: SAC1 [YKL212W]

1758. 1-phosphatidyl-1D-myo-inositol 3-phosphate (1-18:0, 2-18:1) transport, vacuolar membrane-Golgi membrane (reversible)
   1-phosphatidyl-1D-myo-inositol 3-phosphate (1-18:0, 2-18:1) [Golgi membrane] -> 1-phosphatidyl-1D-myo-inositol 3-phosphate (1-18:0, 2-18:1) [vacuolar membrane]

1759. 1-phosphatidyl-1D-myo-inositol 3,5-bisphosphate (1-18:0, 2-18:1) transport, vacuolar membrane-cytoplasm
   1-phosphatidyl-1D-myo-inositol 3,5-bisphosphate (1-18:0, 2-18:1) [vacuolar membrane] -> 1-phosphatidyl-1D-myo-inositol 3,5-bisphosphate (1-18:0, 2-18:1) [cytoplasm]

1760. 1-phosphatidyl-1D-myo-inositol 3,5-bisphosphate (1-18:0, 2-18:1) transport, vacuolar membrane-cytoplasm (reversible)
   1-phosphatidyl-1D-myo-inositol 3,5-bisphosphate (1-18:0, 2-18:1) [cytoplasm] -> 1-phosphatidyl-1D-myo-inositol 3,5-bisphosphate (1-18:0, 2-18:1) [vacuolar membrane]

1761. 1-phosphatidyl-1D-myo-inositol 3,5-bisphosphate (1-18:0, 2-18:1) transport, vacuolar membrane-cell envelope
   1-phosphatidyl-1D-myo-inositol 3,5-bisphosphate (1-18:0, 2-18:1) [vacuolar membrane] -> 1-phosphatidyl-1D-myo-inositol 3,5-bisphosphate (1-18:0, 2-18:1) [cell envelope]

1762. PI 3,5-P2 phosphatase (1-18:0, 2-18:1), cell envelope, EC 3.1.3.-, 3.1.3.36
   H2O [cell envelope] + 1-phosphatidyl-1D-myo-inositol 3,5-bisphosphate (1-18:0, 2-18:1) [cell envelope] + 3.14588 prot_pool [cytoplasm] -> 2 H+ [cell envelope] + phosphate [cell envelope] + 1-phosphatidyl-1D-myo-inositol 3-phosphate (1-18:0, 2-18:1) [cell envelope]
   Genes: INP52 [YNL106C] or INP53 [YOR109W]

1763. PI 3-P phosphatase (1-18:0, 2-18:1), cell envelope, EC 3.1.3.-, 3.1.3.36
   H2O [cell envelope] + 1-phosphatidyl-1D-myo-inositol 3-phosphate (1-18:0, 2-18:1) [cell envelope] + 3.14588 prot_pool [cytoplasm] -> 2 H+ [cell envelope] + 1-phosphatidyl-1D-myo-inositol (1-18:0, 2-18:1) [cell envelope] + phosphate [cell envelope]
   Genes: INP52 [YNL106C] or INP53 [YOR109W]

1764. 1-phosphatidyl-1D-myo-inositol 3,5-bisphosphate (1-18:0, 2-18:1) transport, vacuolar membrane-cell envelope (reversible)
   1-phosphatidyl-1D-myo-inositol 3,5-bisphosphate (1-18:0, 2-18:1) [cell envelope] -> 1-phosphatidyl-1D-myo-inositol 3,5-bisphosphate (1-18:0, 2-18:1) [vacuolar membrane]

1765. 1-phosphatidyl-1D-myo-inositol (1-18:0, 2-18:1) transport, ER membrane-vacuolar membrane (reversible)
   1-phosphatidyl-1D-myo-inositol (1-18:0, 2-18:1) [vacuolar membrane] -> 1-phosphatidyl-1D-myo-inositol (1-18:0, 2-18:1) [endoplasmic reticulum membrane]

1766. stearoyl-CoA transport, cytoplasm-ER membrane (reversible)
   stearoyl-CoA [endoplasmic reticulum membrane] -> stearoyl-CoA [cytoplasm]

1767. fatty acyl-CoA transport via ABC system (C18:0)
   ATP [cytoplasm] + H2O [cytoplasm] + stearoyl-CoA [cytoplasm] + 8.07216 prot_pool [cytoplasm] -> ADP [cytoplasm] + H+ [cytoplasm] + phosphate [cytoplasm] + stearoyl-CoA [peroxisome]
   Genes: PXA2 [YKL188C] and PXA1 [YPL147W]

1768. stearoyl-CoA transport, cytoplasm-ER membrane
   stearoyl-CoA [cytoplasm] -> stearoyl-CoA [endoplasmic reticulum membrane]

1769. stearoyl-CoA transport, cytoplasm-lipid particle
   stearoyl-CoA [cytoplasm] -> stearoyl-CoA [lipid particle]

1770. glycerol-3-phosphate acyltransferase (18:0), lipid particle, EC 2.3.1.15, 2.3.1.42
   glycerol 3-phosphate [lipid particle] + 2 H+ [endoplasmic reticulum membrane] + stearoyl-CoA [lipid particle] + 253.102 prot_pool [cytoplasm] -> CoA [lipid particle] + 1-acyl-sn-glycerol 3-phosphate (18:0) [lipid particle]
   Genes: GPT2 [YKR067W]

1771. 1-acyl-sn-glycerol-3-phosphate acyltransferase (1-18:0, 2-18:1), lipid particle, EC 2.3.1.51, 3.1.1.3
   oleoyl-CoA [lipid particle] + 1-acyl-sn-glycerol 3-phosphate (18:0) [lipid particle] + 0.765289 prot_pool [cytoplasm] -> CoA [lipid particle] + phosphatidate (1-18:0, 2-18:1) [lipid particle]
   Genes: SLC1 [YDL052C] or TGL4 [YKR089C] or TGL5 [YOR081C]

1772. dihydroxyacetone phosphate acyltransferase (18:0), lipid particle, EC 2.3.1.15, 2.3.1.42
   dihydroxyacetone phosphate [lipid particle] + 2 H+ [lipid particle] + stearoyl-CoA [lipid particle] + 253.102 prot_pool [cytoplasm] -> CoA [lipid particle] + acylglycerone phosphate (18:0) [lipid particle]
   Genes: GPT2 [YKR067W]

1773. acyl dhap reductase (18:0), lipid particle, EC 1.1.1.101
   H+ [lipid particle] + acylglycerone phosphate (18:0) [lipid particle] + NADPH [lipid particle] + 0.09115 prot_pool [cytoplasm] -> 1-acyl-sn-glycerol 3-phosphate (18:0) [lipid particle] + NADP(+) [lipid particle]
   Genes: AYR1 [YIL124W]

1774. stearoyl-CoA transport, cytoplasm-lipid particle (reversible)
   stearoyl-CoA [lipid particle] -> stearoyl-CoA [cytoplasm]

1775. sn-2-acyl-1-lysophosphatidylinositol (16:1) [endoplasmic reticulum membrane] SLIME rxn
   sn-2-acyl-1-lysophosphatidylinositol (16:1) [endoplasmic reticulum membrane] -> 0.564567 sn-2-acyl-1-lysophosphatidylinositol backbone [endoplasmic reticulum membrane] + 0.254413 C16:1 chain [cytoplasm]

1776. sn-2-acyl-1-lysophosphatidylinositol transport
   sn-2-acyl-1-lysophosphatidylinositol backbone [endoplasmic reticulum membrane] -> sn-2-acyl-1-lysophosphatidylinositol backbone [cytoplasm]

1777. 1-phosphatidyl-1D-myo-inositol (1-18:0, 2-16:1) transport, cytoplasm-ER membrane (reversible)
   1-phosphatidyl-1D-myo-inositol (1-18:0, 2-16:1) [endoplasmic reticulum membrane] -> 1-phosphatidyl-1D-myo-inositol (1-18:0, 2-16:1) [cytoplasm]

1778. 1-phosphatidyl-1D-myo-inositol (1-18:0, 2-16:1) transport, cytoplasm-ER membrane
   1-phosphatidyl-1D-myo-inositol (1-18:0, 2-16:1) [cytoplasm] -> 1-phosphatidyl-1D-myo-inositol (1-18:0, 2-16:1) [endoplasmic reticulum membrane]

1779. 1-phosphatidyl-1D-myo-inositol (1-18:0, 2-16:1) transport, ER membrane-Golgi membrane
   1-phosphatidyl-1D-myo-inositol (1-18:0, 2-16:1) [endoplasmic reticulum membrane] -> 1-phosphatidyl-1D-myo-inositol (1-18:0, 2-16:1) [Golgi membrane]

1780. phosphatidylinositol 4-kinase (1-18:0, 2-16:1), Golgi membrane, EC 2.7.1.67
   H+ [Golgi membrane] + ATP [Golgi membrane] + 1-phosphatidyl-1D-myo-inositol (1-18:0, 2-16:1) [Golgi membrane] + 14.2333 prot_pool [cytoplasm] -> ADP [Golgi membrane] + 1-phosphatidyl-1D-myo-inositol 4-phosphate (1-18:0, 2-16:1) [Golgi membrane]
   Genes: FRQ1 [YDR373W] and PIK1 [YNL267W]

1781. PI 4-P phosphatase (1-18:0, 2-16:1), Golgi membrane, EC 3.1.3.-
   H2O [Golgi membrane] + 1-phosphatidyl-1D-myo-inositol 4-phosphate (1-18:0, 2-16:1) [Golgi membrane] + 0.0237178 prot_pool [cytoplasm] -> phosphate [Golgi membrane] + 2 H+ [Golgi membrane] + 1-phosphatidyl-1D-myo-inositol (1-18:0, 2-16:1) [Golgi membrane]
   Genes: SAC1 [YKL212W]

1782. inositolphosphotransferase (PI (1-18:0, 2-16:1) MIPC-D (C24)), EC 2.-.-.-
   mannosylinositol phosphorylceramide D (C24) [Golgi] + 1-phosphatidyl-1D-myo-inositol (1-18:0, 2-16:1) [Golgi membrane] + 1.01301 prot_pool [cytoplasm] -> inositol phosphomannosylinositol phosphoceramide D (C24) [Golgi] + diglyceride (1-18:0, 2-16:1) [Golgi membrane]
   Genes: IPT1 [YDR072C]

1783. inositolphosphotransferase (PI (1-18:0, 2-16:1) MIPC-D (C26)), EC 2.-.-.-
   mannosylinositol phosphorylceramide D (C26) [Golgi] + 1-phosphatidyl-1D-myo-inositol (1-18:0, 2-16:1) [Golgi membrane] + 1.01301 prot_pool [cytoplasm] -> inositol phosphomannosylinositol phosphoceramide D (C26) [Golgi] + diglyceride (1-18:0, 2-16:1) [Golgi membrane]
   Genes: IPT1 [YDR072C]

1784. IPC synthase (PI (1-18:0, 2-16:1) ceramide-4 (C24)), EC 2.-.-.-
   ceramide-4 (C24) [Golgi] + 1-phosphatidyl-1D-myo-inositol (1-18:0, 2-16:1) [Golgi membrane] + 5.5125 prot_pool [cytoplasm] -> inositol-P-ceramide D (C24) [Golgi] + diglyceride (1-18:0, 2-16:1) [Golgi membrane]
   Genes: KEI1 [YDR367W] and AUR1 [YKL004W]

1785. IPC synthase (PI (1-18:0, 2-16:1) ceramide-4 (C26)), EC 2.-.-.-
   ceramide-4 (C26) [Golgi] + 1-phosphatidyl-1D-myo-inositol (1-18:0, 2-16:1) [Golgi membrane] + 5.5125 prot_pool [cytoplasm] -> inositol-P-ceramide D (C26) [Golgi] + diglyceride (1-18:0, 2-16:1) [Golgi membrane]
   Genes: KEI1 [YDR367W] and AUR1 [YKL004W]

1786. 1-phosphatidyl-1D-myo-inositol (1-18:0, 2-16:1) transport, ER membrane-Golgi membrane (reversible)
   1-phosphatidyl-1D-myo-inositol (1-18:0, 2-16:1) [Golgi membrane] -> 1-phosphatidyl-1D-myo-inositol (1-18:0, 2-16:1) [endoplasmic reticulum membrane]

1787. 1-phosphatidyl-1D-myo-inositol (1-18:0, 2-16:1) transport, ER membrane-vacuolar membrane
   1-phosphatidyl-1D-myo-inositol (1-18:0, 2-16:1) [endoplasmic reticulum membrane] -> 1-phosphatidyl-1D-myo-inositol (1-18:0, 2-16:1) [vacuolar membrane]

1788. phosphatidylinositol 4-kinase (1-18:0, 2-16:1), vacuolar membrane, EC 2.7.1.67
   H+ [vacuolar membrane] + ATP [vacuolar membrane] + 1-phosphatidyl-1D-myo-inositol (1-18:0, 2-16:1) [vacuolar membrane] + 7.04142 prot_pool [cytoplasm] -> ADP [vacuolar membrane] + 1-phosphatidyl-1D-myo-inositol 4-phosphate (1-18:0, 2-16:1) [vacuolar membrane]
   Genes: LSB6 [YJL100W]

1789. phosphatidylinositol 3-kinase (1-18:0, 2-16:1), vacuolar membrane, EC 2.7.1.137, 2.7.11.1
   H+ [vacuolar membrane] + ATP [vacuolar membrane] + 1-phosphatidyl-1D-myo-inositol (1-18:0, 2-16:1) [vacuolar membrane] + 464050 prot_pool [cytoplasm] -> ADP [vacuolar membrane] + 1-phosphatidyl-1D-myo-inositol 3-phosphate (1-18:0, 2-16:1) [vacuolar membrane]
   Genes: (VPS15 [YBR097W] and VPS34 [YLR240W]) or (VPS15 [YBR097W] and VPS34 [YLR240W] and VPS30 [YPL120W] and VPS38 [YLR360W]) or (VPS15 [YBR097W] and VPS34 [YLR240W] and ATG14 [YBR128C] and VPS30 [YPL120W] and ATG38 [YLR211C])

1790. PI 3-P 5-kinase (1-18:0, 2-16:1), vacuolar membrane, EC 2.7.1.150
   H+ [vacuolar membrane] + ATP [vacuolar membrane] + 1-phosphatidyl-1D-myo-inositol 3-phosphate (1-18:0, 2-16:1) [vacuolar membrane] + 0.308214 prot_pool [cytoplasm] -> ADP [vacuolar membrane] + 1-phosphatidyl-1D-myo-inositol 3,5-bisphosphate (1-18:0, 2-16:1) [vacuolar membrane]
   Genes: FAB1 [YFR019W]

1791. PI 3,5-P2 phosphatase (1-18:0, 2-16:1), vacuolar membrane, EC 3.1.3.-
   H2O [vacuolar membrane] + 1-phosphatidyl-1D-myo-inositol 3,5-bisphosphate (1-18:0, 2-16:1) [vacuolar membrane] + 0.214146 prot_pool [cytoplasm] -> phosphate [vacuolar membrane] + 2 H+ [vacuolar membrane] + 1-phosphatidyl-1D-myo-inositol 3-phosphate (1-18:0, 2-16:1) [vacuolar membrane]
   Genes: FAB1 [YFR019W] and FIG4 [YNL325C] and ATG18 [YFR021W] and VAC7 [YNL054W] and VAC14 [YLR386W]

1792. 1-phosphatidyl-1D-myo-inositol 3-phosphate (1-18:0, 2-16:1) transport, vacuolar membrane-ER membrane
   1-phosphatidyl-1D-myo-inositol 3-phosphate (1-18:0, 2-16:1) [vacuolar membrane] -> 1-phosphatidyl-1D-myo-inositol 3-phosphate (1-18:0, 2-16:1) [endoplasmic reticulum membrane]

1793. PI 3-P phosphatase (1-18:0, 2-16:1), ER membrane, EC 3.1.3.-
   H2O [endoplasmic reticulum membrane] + 1-phosphatidyl-1D-myo-inositol 3-phosphate (1-18:0, 2-16:1) [endoplasmic reticulum membrane] + 0.0237178 prot_pool [cytoplasm] -> 2 H+ [endoplasmic reticulum membrane] + phosphate [endoplasmic reticulum membrane] + 1-phosphatidyl-1D-myo-inositol (1-18:0, 2-16:1) [endoplasmic reticulum membrane]
   Genes: SAC1 [YKL212W]

1794. 1-phosphatidyl-1D-myo-inositol (1-18:0, 2-16:1) transport, ER membrane-cell envelope
   1-phosphatidyl-1D-myo-inositol (1-18:0, 2-16:1) [endoplasmic reticulum membrane] -> 1-phosphatidyl-1D-myo-inositol (1-18:0, 2-16:1) [cell envelope]

1795. phosphatidylinositol 4-kinase (1-18:0, 2-16:1), cell envelope, EC 2.7.1.67
   H+ [cell envelope] + ATP [cell envelope] + 1-phosphatidyl-1D-myo-inositol (1-18:0, 2-16:1) [cell envelope] + 7.04142 prot_pool [cytoplasm] -> ADP [cell envelope] + 1-phosphatidyl-1D-myo-inositol 4-phosphate (1-18:0, 2-16:1) [cell envelope]
   Genes: LSB6 [YJL100W] or STT4 [YLR305C]

1796. PI 4-P 5-kinase (1-18:0, 2-16:1), cell envelope, EC 2.7.1.68
   H+ [cell envelope] + ATP [cell envelope] + 1-phosphatidyl-1D-myo-inositol 4-phosphate (1-18:0, 2-16:1) [cell envelope] + 13.8672 prot_pool [cytoplasm] -> ADP [cell envelope] + 1-phosphatidyl-1D-myo-inositol 4,5-bisphosphate (1-18:0, 2-16:1) [cell envelope]
   Genes: MSS4 [YDR208W]

1797. PI 4,5-P2 phosphatase (1-18:0, 2-16:1), cell envelope, EC 3.1.3.-, 3.1.3.36
   1-phosphatidyl-1D-myo-inositol 4,5-bisphosphate (1-18:0, 2-16:1) [cell envelope] + H2O [cell envelope] + 2.73813 prot_pool [cytoplasm] -> 2 H+ [cell envelope] + 1-phosphatidyl-1D-myo-inositol 4-phosphate (1-18:0, 2-16:1) [cell envelope] + phosphate [cell envelope]
   Genes: INP51 [YIL002C] or INP52 [YNL106C] or INP53 [YOR109W]

1798. PI 4-P phosphatase (1-18:0, 2-16:1), cell envelope, EC 3.1.3.-, 3.1.3.36
   1-phosphatidyl-1D-myo-inositol 4-phosphate (1-18:0, 2-16:1) [cell envelope] + H2O [cell envelope] + 3.14588 prot_pool [cytoplasm] -> 2 H+ [cell envelope] + 1-phosphatidyl-1D-myo-inositol (1-18:0, 2-16:1) [cell envelope] + phosphate [cell envelope]
   Genes: INP52 [YNL106C] or INP53 [YOR109W]

1799. PI phospholipase B (1-18:0, 2-16:1), cell envelope, EC 3.1.1.5
   1-phosphatidyl-1D-myo-inositol (1-18:0, 2-16:1) [cell envelope] + H2O [cell envelope] + 0.0196465 prot_pool [cytoplasm] -> H+ [cell envelope] + palmitoleate [cell envelope] + 1-acylglycerophosphoinositol (18:0) [cell envelope]
   Genes: PLB3 [YOL011W]

1800. 1-phosphatidyl-1D-myo-inositol (1-18:0, 2-16:1) transport, ER membrane-cell envelope (reversible)
   1-phosphatidyl-1D-myo-inositol (1-18:0, 2-16:1) [cell envelope] -> 1-phosphatidyl-1D-myo-inositol (1-18:0, 2-16:1) [endoplasmic reticulum membrane]

1801. 1-phosphatidyl-1D-myo-inositol (1-18:0, 2-16:1) transport, ER membrane-nucleus
   1-phosphatidyl-1D-myo-inositol (1-18:0, 2-16:1) [endoplasmic reticulum membrane] -> 1-phosphatidyl-1D-myo-inositol (1-18:0, 2-16:1) [nucleus]

1802. phosphatidylinositol 4-kinase (1-18:0, 2-16:1), nucleus, EC 2.7.1.67
   ATP [nucleus] + H+ [nucleus] + 1-phosphatidyl-1D-myo-inositol (1-18:0, 2-16:1) [nucleus] + 12.026 prot_pool [cytoplasm] -> ADP [nucleus] + 1-phosphatidyl-1D-myo-inositol 4-phosphate (1-18:0, 2-16:1) [nucleus]
   Genes: PIK1 [YNL267W]

1803. PI 4-P 5-kinase (1-18:0, 2-16:1), nucleus, EC 2.7.1.68
   ATP [nucleus] + H+ [nucleus] + 1-phosphatidyl-1D-myo-inositol 4-phosphate (1-18:0, 2-16:1) [nucleus] + 13.8672 prot_pool [cytoplasm] -> ADP [nucleus] + 1-phosphatidyl-1D-myo-inositol 4,5-bisphosphate (1-18:0, 2-16:1) [nucleus]
   Genes: MSS4 [YDR208W]

1804. PI 4,5-P2 phospholipase C (1-18:0, 2-16:1), nucleus, EC 3.1.4.11
   H2O [nucleus] + 1-phosphatidyl-1D-myo-inositol 4,5-bisphosphate (1-18:0, 2-16:1) [nucleus] + 0.0321987 prot_pool [cytoplasm] -> 1D-myo-inositol 1,4,5-trisphosphate [nucleus] + 6 H+ [nucleus] + diglyceride (1-18:0, 2-16:1) [nucleus]
   Genes: PLC1 [YPL268W]

1805. 1-phosphatidyl-1D-myo-inositol 4,5-bisphosphate (1-18:0, 2-16:1) transport, nucleus-cytoplasm
   1-phosphatidyl-1D-myo-inositol 4,5-bisphosphate (1-18:0, 2-16:1) [nucleus] -> 1-phosphatidyl-1D-myo-inositol 4,5-bisphosphate (1-18:0, 2-16:1) [cytoplasm]

1806. 1-phosphatidyl-1D-myo-inositol 4,5-bisphosphate (1-18:0, 2-16:1) transport, cell envelope-cytoplasm (reversible)
   1-phosphatidyl-1D-myo-inositol 4,5-bisphosphate (1-18:0, 2-16:1) [cytoplasm] -> 1-phosphatidyl-1D-myo-inositol 4,5-bisphosphate (1-18:0, 2-16:1) [cell envelope]

1807. 1-phosphatidyl-1D-myo-inositol 4,5-bisphosphate (1-18:0, 2-16:1) transport, cell envelope-cytoplasm
   1-phosphatidyl-1D-myo-inositol 4,5-bisphosphate (1-18:0, 2-16:1) [cell envelope] -> 1-phosphatidyl-1D-myo-inositol 4,5-bisphosphate (1-18:0, 2-16:1) [cytoplasm]

1808. 1-phosphatidyl-1D-myo-inositol 4,5-bisphosphate (1-18:0, 2-16:1) transport, nucleus-cytoplasm (reversible)
   1-phosphatidyl-1D-myo-inositol 4,5-bisphosphate (1-18:0, 2-16:1) [cytoplasm] -> 1-phosphatidyl-1D-myo-inositol 4,5-bisphosphate (1-18:0, 2-16:1) [nucleus]

1809. 1-phosphatidyl-1D-myo-inositol 4,5-bisphosphate (1-18:0, 2-16:1) transport, cell envelope-ER membrane
   1-phosphatidyl-1D-myo-inositol 4,5-bisphosphate (1-18:0, 2-16:1) [cell envelope] -> 1-phosphatidyl-1D-myo-inositol 4,5-bisphosphate (1-18:0, 2-16:1) [endoplasmic reticulum membrane]

1810. PI 4,5-P2 phosphatase (1-18:0, 2-16:1), ER membrane, EC 3.1.3.36
   H2O [endoplasmic reticulum membrane] + 1-phosphatidyl-1D-myo-inositol 4,5-bisphosphate (1-18:0, 2-16:1) [endoplasmic reticulum membrane] + 1.10604 prot_pool [cytoplasm] -> 2 H+ [endoplasmic reticulum membrane] + phosphate [endoplasmic reticulum membrane] + 1-phosphatidyl-1D-myo-inositol 4-phosphate (1-18:0, 2-16:1) [endoplasmic reticulum membrane]
   Genes: INP54 [YOL065C]

1811. PI 4-P phosphatase (1-18:0, 2-16:1), ER membrane, EC 3.1.3.-
   H2O [endoplasmic reticulum membrane] + 1-phosphatidyl-1D-myo-inositol 4-phosphate (1-18:0, 2-16:1) [endoplasmic reticulum membrane] + 0.0237178 prot_pool [cytoplasm] -> 2 H+ [endoplasmic reticulum membrane] + phosphate [endoplasmic reticulum membrane] + 1-phosphatidyl-1D-myo-inositol (1-18:0, 2-16:1) [endoplasmic reticulum membrane]
   Genes: SAC1 [YKL212W]

1812. 1-phosphatidyl-1D-myo-inositol 4-phosphate (1-18:0, 2-16:1) transport, cell envelope-ER membrane (reversible)
   1-phosphatidyl-1D-myo-inositol 4-phosphate (1-18:0, 2-16:1) [endoplasmic reticulum membrane] -> 1-phosphatidyl-1D-myo-inositol 4-phosphate (1-18:0, 2-16:1) [cell envelope]

1813. 1-phosphatidyl-1D-myo-inositol 4-phosphate (1-18:0, 2-16:1) transport, cell envelope-cytoplasm
   1-phosphatidyl-1D-myo-inositol 4-phosphate (1-18:0, 2-16:1) [cell envelope] -> 1-phosphatidyl-1D-myo-inositol 4-phosphate (1-18:0, 2-16:1) [cytoplasm]

1814. 1-phosphatidyl-1D-myo-inositol 4-phosphate (1-18:0, 2-16:1) transport, cell envelope-cytoplasm (reversible)
   1-phosphatidyl-1D-myo-inositol 4-phosphate (1-18:0, 2-16:1) [cytoplasm] -> 1-phosphatidyl-1D-myo-inositol 4-phosphate (1-18:0, 2-16:1) [cell envelope]

1815. 1-phosphatidyl-1D-myo-inositol 4-phosphate (1-18:0, 2-16:1) transport, cell envelope-ER membrane
   1-phosphatidyl-1D-myo-inositol 4-phosphate (1-18:0, 2-16:1) [cell envelope] -> 1-phosphatidyl-1D-myo-inositol 4-phosphate (1-18:0, 2-16:1) [endoplasmic reticulum membrane]

1816. 1-phosphatidyl-1D-myo-inositol 4,5-bisphosphate (1-18:0, 2-16:1) transport, cell envelope-ER membrane (reversible)
   1-phosphatidyl-1D-myo-inositol 4,5-bisphosphate (1-18:0, 2-16:1) [endoplasmic reticulum membrane] -> 1-phosphatidyl-1D-myo-inositol 4,5-bisphosphate (1-18:0, 2-16:1) [cell envelope]

1817. 1-phosphatidyl-1D-myo-inositol (1-18:0, 2-16:1) transport, ER membrane-nucleus (reversible)
   1-phosphatidyl-1D-myo-inositol (1-18:0, 2-16:1) [nucleus] -> 1-phosphatidyl-1D-myo-inositol (1-18:0, 2-16:1) [endoplasmic reticulum membrane]

1818. 1-phosphatidyl-1D-myo-inositol 3-phosphate (1-18:0, 2-16:1) transport, vacuolar membrane-ER membrane (reversible)
   1-phosphatidyl-1D-myo-inositol 3-phosphate (1-18:0, 2-16:1) [endoplasmic reticulum membrane] -> 1-phosphatidyl-1D-myo-inositol 3-phosphate (1-18:0, 2-16:1) [vacuolar membrane]

1819. 1-phosphatidyl-1D-myo-inositol 3-phosphate (1-18:0, 2-16:1) transport, vacuolar membrane-Golgi membrane
   1-phosphatidyl-1D-myo-inositol 3-phosphate (1-18:0, 2-16:1) [vacuolar membrane] -> 1-phosphatidyl-1D-myo-inositol 3-phosphate (1-18:0, 2-16:1) [Golgi membrane]

1820. PI 3-P phosphatase (1-18:0, 2-16:1), Golgi membrane, EC 3.1.3.-
   H2O [Golgi membrane] + 1-phosphatidyl-1D-myo-inositol 3-phosphate (1-18:0, 2-16:1) [Golgi membrane] + 0.0237178 prot_pool [cytoplasm] -> phosphate [Golgi membrane] + 2 H+ [Golgi membrane] + 1-phosphatidyl-1D-myo-inositol (1-18:0, 2-16:1) [Golgi membrane]
   Genes: SAC1 [YKL212W]

1821. 1-phosphatidyl-1D-myo-inositol 3-phosphate (1-18:0, 2-16:1) transport, vacuolar membrane-Golgi membrane (reversible)
   1-phosphatidyl-1D-myo-inositol 3-phosphate (1-18:0, 2-16:1) [Golgi membrane] -> 1-phosphatidyl-1D-myo-inositol 3-phosphate (1-18:0, 2-16:1) [vacuolar membrane]

1822. 1-phosphatidyl-1D-myo-inositol 3,5-bisphosphate (1-18:0, 2-16:1) transport, vacuolar membrane-cytoplasm
   1-phosphatidyl-1D-myo-inositol 3,5-bisphosphate (1-18:0, 2-16:1) [vacuolar membrane] -> 1-phosphatidyl-1D-myo-inositol 3,5-bisphosphate (1-18:0, 2-16:1) [cytoplasm]

1823. 1-phosphatidyl-1D-myo-inositol 3,5-bisphosphate (1-18:0, 2-16:1) transport, vacuolar membrane-cytoplasm (reversible)
   1-phosphatidyl-1D-myo-inositol 3,5-bisphosphate (1-18:0, 2-16:1) [cytoplasm] -> 1-phosphatidyl-1D-myo-inositol 3,5-bisphosphate (1-18:0, 2-16:1) [vacuolar membrane]

1824. 1-phosphatidyl-1D-myo-inositol 3,5-bisphosphate (1-18:0, 2-16:1) transport, vacuolar membrane-cell envelope
   1-phosphatidyl-1D-myo-inositol 3,5-bisphosphate (1-18:0, 2-16:1) [vacuolar membrane] -> 1-phosphatidyl-1D-myo-inositol 3,5-bisphosphate (1-18:0, 2-16:1) [cell envelope]

1825. PI 3,5-P2 phosphatase (1-18:0, 2-16:1), cell envelope, EC 3.1.3.-, 3.1.3.36
   H2O [cell envelope] + 1-phosphatidyl-1D-myo-inositol 3,5-bisphosphate (1-18:0, 2-16:1) [cell envelope] + 3.14588 prot_pool [cytoplasm] -> 2 H+ [cell envelope] + phosphate [cell envelope] + 1-phosphatidyl-1D-myo-inositol 3-phosphate (1-18:0, 2-16:1) [cell envelope]
   Genes: INP52 [YNL106C] or INP53 [YOR109W]

1826. PI 3-P phosphatase (1-18:0, 2-16:1), cell envelope, EC 3.1.3.-, 3.1.3.36
   H2O [cell envelope] + 1-phosphatidyl-1D-myo-inositol 3-phosphate (1-18:0, 2-16:1) [cell envelope] + 3.14588 prot_pool [cytoplasm] -> 2 H+ [cell envelope] + 1-phosphatidyl-1D-myo-inositol (1-18:0, 2-16:1) [cell envelope] + phosphate [cell envelope]
   Genes: INP52 [YNL106C] or INP53 [YOR109W]

1827. 1-phosphatidyl-1D-myo-inositol 3,5-bisphosphate (1-18:0, 2-16:1) transport, vacuolar membrane-cell envelope (reversible)
   1-phosphatidyl-1D-myo-inositol 3,5-bisphosphate (1-18:0, 2-16:1) [cell envelope] -> 1-phosphatidyl-1D-myo-inositol 3,5-bisphosphate (1-18:0, 2-16:1) [vacuolar membrane]

1828. 1-phosphatidyl-1D-myo-inositol (1-18:0, 2-16:1) transport, ER membrane-vacuolar membrane (reversible)
   1-phosphatidyl-1D-myo-inositol (1-18:0, 2-16:1) [vacuolar membrane] -> 1-phosphatidyl-1D-myo-inositol (1-18:0, 2-16:1) [endoplasmic reticulum membrane]

1829. sn-2-acyl-1-lysophosphatidylinositol (18:1) [endoplasmic reticulum membrane] SLIME rxn
   sn-2-acyl-1-lysophosphatidylinositol (18:1) [endoplasmic reticulum membrane] -> 0.592621 sn-2-acyl-1-lysophosphatidylinositol backbone [endoplasmic reticulum membrane] + 0.282467 C18:1 chain [cytoplasm]

1830. PS synthase (1-16:0, 2-18:1), ER membrane, EC 2.7.8.8
   CDP-diacylglycerol (1-16:0, 2-18:1) [endoplasmic reticulum membrane] + L-serine [endoplasmic reticulum membrane] + 0.0263291 prot_pool [cytoplasm] -> 2 H+ [endoplasmic reticulum membrane] + CMP [endoplasmic reticulum membrane] + phosphatidyl-L-serine (1-16:0, 2-18:1) [endoplasmic reticulum membrane]
   Genes: CHO1 [YER026C]

1831. phosphatidyl-L-serine (1-16:0, 2-18:1) transport, ER membrane-mitochondrial membrane
   phosphatidyl-L-serine (1-16:0, 2-18:1) [endoplasmic reticulum membrane] -> phosphatidyl-L-serine (1-16:0, 2-18:1) [mitochondrial membrane]

1832. PS decarboxylase (1-16:0, 2-18:1), mitochondrial membrane, EC 4.1.1.65
   phosphatidyl-L-serine (1-16:0, 2-18:1) [mitochondrial membrane] + 0.042875 prot_pool [cytoplasm] -> CO2 [mitochondrial membrane] + phosphatidylethanolamine (1-16:0, 2-18:1) [mitochondrial membrane]
   Genes: PSD1 [YNL169C]

1833. phosphatidylethanolamine (1-16:0, 2-18:1) transport, mitochondrial membrane-ER membrane
   phosphatidylethanolamine (1-16:0, 2-18:1) [mitochondrial membrane] -> phosphatidylethanolamine (1-16:0, 2-18:1) [endoplasmic reticulum membrane]

1834. phosphatidylethanolamine (1-16:0, 2-18:1) transport, ER membrane-lipid particle
   phosphatidylethanolamine (1-16:0, 2-18:1) [endoplasmic reticulum membrane] -> phosphatidylethanolamine (1-16:0, 2-18:1) [lipid particle]

1835. PE phospholipase A2 (1-16:0, 2-18:1), lipid particle, EC 3.1.1.3
   H2O [lipid particle] + phosphatidylethanolamine (1-16:0, 2-18:1) [lipid particle] + 2.31972 prot_pool [cytoplasm] -> H+ [lipid particle] + oleate [lipid particle] + 1-acylglycerophosphoethanolamine (16:0) [lipid particle]
   Genes: TGL4 [YKR089C]

1836. lysoPE (1-16:0) oleoyl-CoA acyltransferase, lipid particle, EC 3.1.1.3
   oleoyl-CoA [lipid particle] + 1-acylglycerophosphoethanolamine (16:0) [lipid particle] + 1.66244 prot_pool [cytoplasm] -> CoA [lipid particle] + phosphatidylethanolamine (1-16:0, 2-18:1) [lipid particle]
   Genes: TGL3 [YMR313C]

1837. phosphatidylethanolamine (1-16:0, 2-18:1) transport, ER membrane-lipid particle (reversible)
   phosphatidylethanolamine (1-16:0, 2-18:1) [lipid particle] -> phosphatidylethanolamine (1-16:0, 2-18:1) [endoplasmic reticulum membrane]

1838. phosphatidylethanolamine (1-16:0, 2-18:1) transport, mitochondrial membrane-ER membrane (reversible)
   phosphatidylethanolamine (1-16:0, 2-18:1) [endoplasmic reticulum membrane] -> phosphatidylethanolamine (1-16:0, 2-18:1) [mitochondrial membrane]

1839. phosphatidylethanolamine (1-16:0, 2-18:1) transport, Golgi membrane-ER membrane (reversible)
   phosphatidylethanolamine (1-16:0, 2-18:1) [endoplasmic reticulum membrane] + 0.137339 prot_pool [cytoplasm] -> phosphatidylethanolamine (1-16:0, 2-18:1) [Golgi membrane]
   Genes: DRS2 [YAL026C]

1840. phosphatidylethanolamine (1-16:0, 2-18:1) transport, Golgi membrane-ER membrane
   phosphatidylethanolamine (1-16:0, 2-18:1) [Golgi membrane] + 0.137339 prot_pool [cytoplasm] -> phosphatidylethanolamine (1-16:0, 2-18:1) [endoplasmic reticulum membrane]
   Genes: DRS2 [YAL026C]

1841. phosphatidylethanolamine (1-16:0, 2-18:1) transport, vacuolar membrane-ER membrane (reversible)
   phosphatidylethanolamine (1-16:0, 2-18:1) [endoplasmic reticulum membrane] -> phosphatidylethanolamine (1-16:0, 2-18:1) [vacuolar membrane]

1842. phosphatidylethanolamine (1-16:0, 2-18:1) transport, vacuolar membrane-ER membrane
   phosphatidylethanolamine (1-16:0, 2-18:1) [vacuolar membrane] -> phosphatidylethanolamine (1-16:0, 2-18:1) [endoplasmic reticulum membrane]

1843. phosphatidylethanolamine (1-16:0, 2-18:1) transport, ER membrane-cell envelope
   phosphatidylethanolamine (1-16:0, 2-18:1) [endoplasmic reticulum membrane] + 0.137339 prot_pool [cytoplasm] -> phosphatidylethanolamine (1-16:0, 2-18:1) [cell envelope]
   Genes: DRS2 [YAL026C]

1844. PE phospholipase B (1-16:0, 2-18:1), cell envelope, EC 3.1.1.5
   H2O [cell envelope] + phosphatidylethanolamine (1-16:0, 2-18:1) [cell envelope] + 0.0187541 prot_pool [cytoplasm] -> H+ [cell envelope] + oleate [cell envelope] + 1-acylglycerophosphoethanolamine (16:0) [cell envelope]
   Genes: PLB2 [YMR006C] or PLB1 [YMR008C]

1845. LPE phospholipase B (16:0), cell envelope, EC 3.1.1.5
   H2O [cell envelope] + 1-acylglycerophosphoethanolamine (16:0) [cell envelope] + 0.0187541 prot_pool [cytoplasm] -> H+ [cell envelope] + palmitate [cell envelope] + sn-glycero-3-phosphoethanolamine [cell envelope]
   Genes: PLB2 [YMR006C] or PLB1 [YMR008C]

1846. phosphatidylethanolamine (1-16:0, 2-18:1) transport, ER membrane-cell envelope (reversible)
   phosphatidylethanolamine (1-16:0, 2-18:1) [cell envelope] + 0.137339 prot_pool [cytoplasm] -> phosphatidylethanolamine (1-16:0, 2-18:1) [endoplasmic reticulum membrane]
   Genes: DRS2 [YAL026C]